One subsystem of Path2Models BMID000000141071, a genome-scale metabolic model of Corynebacterium efficiens (strain DSM 44549 / YS-314 / AJ 12310 / JCM 11189 / NBRC 100395): 4 reactions and 5 genes.
The model assigns no subsystems; reactions are grouped by the KEGG pathway of their KEGG reaction, so a group may be only a fragment of its pathway. Arrows are two-way because the pipeline did not curate directions.

reaction | equation | compartment | EC | gene rule | PMID
dTDP-6-deoxy-L-talose:NADP+ 4-oxidoreductase | H(+) + dTDP-4-dehydro-6-deoxy-L-mannose(2-) + NADPH ⇌ NADP(+) + dTDP-6-deoxy-beta-L-mannose | intracellular | 1.1.1.133, 1.1.1.134 | CE0343 | -
dTDP-4-dehydro-6-deoxy-D-glucose 3,5-epimerase | dTDP-4-dehydro-6-deoxy-L-mannose(2-) ⇌ dTDP-4-dehydro-6-deoxy-alpha-D-glucose | intracellular | 5.1.3.13 | CE0343 | -
dTDPglucose 4,6-hydro-lyase | H2O + dTDP-4-dehydro-6-deoxy-alpha-D-glucose ⇌ dTDP-alpha-D-glucose | intracellular | 4.2.1.46 | CE0344 or MetaCyc_GJW8_355_MONOMER | -
dTTP:alpha-D-glucose-1-phosphate thymidylyltransferase | H(+) + diphosphate(3-) + dTDP-alpha-D-glucose ⇌ H(+) + dTTP(3-) + alpha-D-glucose 1-phosphate(2-) | intracellular | 2.7.7.24, 2.7.7.33 | CE0342 or MetaCyc_GJW8_353_MONOMER | -

Subsystem: Polyketide sugar unit biosynthesis